Leukotriene metabolism in Homo sapiens
Subsystem of blankName (saracardoso/Metabolic_Models), a genome-scale metabolic model of Homo sapiens. It holds 169 reactions and 205 genes.

reaction | equation | compartment | EC | gene rule | PMID
MAR01084 | H+ + leukotriene C4 => 5-L-gamma-glutamyl + LTD4 | extracellular | 2.3.2.2 | GGT5 or GGT1 or GGTLC2 or GGT7 or GGT2P or GGTLC1 or GGT6 | 6122208 Closed in the default model.
MAR01085 | H2O + LTD4 => glycine + leukotriene E4 | extracellular | 3.4.13.19 | DPEP1 or DPEP3 or DPEP2 | 3563417, 6293969
MAR01088 | CoA + H+ + N-acetyl-LTE4 <=> acetyl-CoA + leukotriene E4 | cytosol | 2.3.1.- | ZDHHC6 or HHAT or LPCAT2 or NAT14 or SH3GLB1 or ZDHHC8 or PNPLA3 or NAA10 or PORCN or ZDHHC15 or PLA2G15 or ZDHHC2 or YKT6 or NAT9 or NAA40 or LPCAT3 or NAA50 or NAA60 or LPGAT1 or MBOAT7 or PLAAT2 or NAT10 or ZDHHC4 or ESCO1 or MBOAT2 or NAT8 or LIPT1 or LPCAT1 or ZDHHC7 or ZDHHC5 or ZDHHC1 or ZDHHC12 or ZDHHC3 or ZDHHC19 or NAT16 or ZDHHC16 or ESCO2 or MBOAT1 or LCLAT1 or NAA20 or ZDHHC24 or ZDHHC14 or ZDHHC21 or LPCAT4 or ZDHHC13 or ZDHHC22 or MBOAT4 or ZDHHC20 or DGAT2L6 or ZDHHC23 or SATL1 or ZDHHC17 or ZDHHC9 or ZDHHC11 or GLYATL3 or ZDHHC18 or ZDHHC11B or NAA80 | 9870464, 9755286, 10833489, 9526099
MAR01087 | H+ + leukotriene E4 => 11-trans-LTE4 | cytosol | - | - | -
MAR01091 | CoA + H+ + N-acetyl-LTE4 <=> acetyl-CoA + leukotriene E4 | nucleus | 2.3.1.- | ZDHHC6 or HHAT or LPCAT2 or NAT14 or SH3GLB1 or ZDHHC8 or PNPLA3 or NAA10 or PORCN or ZDHHC15 or PLA2G15 or ZDHHC2 or YKT6 or NAT9 or NAA40 or LPCAT3 or NAA50 or NAA60 or LPGAT1 or MBOAT7 or PLAAT2 or NAT10 or ZDHHC4 or ESCO1 or MBOAT2 or NAT8 or LIPT1 or LPCAT1 or ZDHHC7 or ZDHHC5 or ZDHHC1 or ZDHHC12 or ZDHHC3 or ZDHHC19 or NAT16 or ZDHHC16 or ESCO2 or MBOAT1 or LCLAT1 or NAA20 or ZDHHC24 or ZDHHC14 or ZDHHC21 or LPCAT4 or ZDHHC13 or ZDHHC22 or MBOAT4 or ZDHHC20 or DGAT2L6 or ZDHHC23 or SATL1 or ZDHHC17 or ZDHHC9 or ZDHHC11 or GLYATL3 or ZDHHC18 or ZDHHC11B or NAA80 | 9870464, 9755286, 10833489, 9526099
MAR01093 | 5,6-epoxytetraene + H2O + NADP+ <=> H+ + leukotriene A4 + NADPH + O2 | cytosol | 1.13.11.31, 1.13.11.34 | ALOX5 or ALOX12 | 10224163, 9870464, 11323741
MAR01080 | H2O + leukotriene A4 => leukotriene B4 | cytosol | 3.3.2.6, 3.4.11.6 | LTA4H or RNPEP | 6490615, 2995393
MAR01100 | leukotriene B4 + NAD+ => 12-keto-LTB4 + H+ + NADH | cytosol | 1.1.1.184 | DHRS4 or CBR1 or CBR3 | 9862787, 11368003, 9799565
MAR01107 | 12-keto-LTB4 + H+ + NADPH + O2 => 12-oxo-20-hydroxy-LTB4 + H2O + NADP+ | cytosol | 1.14.13.30 | CYP4F11 or CYP4F22 or CYP4F2 or CYP4F8 or CYP4F3 | 9799565, 9862787, 11368003
MAR01109 | 12-oxo-20-hydroxy-LTB4 + H+ + NADPH + O2 => 12-oxo-20-dihydroxy-LTB4 + H2O + NADP+ | cytosol | 1.14.13.30 | CYP4F11 or CYP4F22 or CYP4F2 or CYP4F8 or CYP4F3 | 9799565, 9862787, 11368003
MAR01111 | 12-oxo-20-dihydroxy-LTB4 + H+ + NADPH + O2 => 12-oxo-20-trihydroxy-LTB4 + H2O + NADP+ | cytosol | 1.14.13.30 | CYP4F11 or CYP4F22 or CYP4F2 or CYP4F8 or CYP4F3 | 9799565, 9862787, 11368003
MAR01114 | 12-oxo-20-carboxy-LTB4 + H+ + H2O <=> 12-oxo-20-trihydroxy-LTB4 | cytosol | - | - | 9799565, 9862787, 11368003
MAR01113 | 12,20-dioxo-LTB4 + H2O <=> 12-oxo-20-dihydroxy-LTB4 | cytosol | - | - | 9799565, 9862787, 11368003
MAR01119 | 12-keto-LTB4 + GSH <=> 12-oxo-c-LTB3 | cytosol | 2.5.1.18 | MGST1 or GSTO2 or GSTP1 or MGST2 or GSTT2 or GSTZ1 or GSTT2B or GSTM1 or GSTM5 or GSTM3 or MGST3 or PTGES or GSTO1 or HPGDS or GSTM4 or GSTA4 or GSTA3 or GSTA5 or GSTK1 or GSTM2 or GSTA1 or GSTA2 | 8244977
MAR01123 | 10,11-dihydro-12R-hydroxy-LTC4 + NADP+ <=> 12-oxo-c-LTB3 + H+ + NADPH | cytosol | 1.1.1.184 | DHRS4 or CBR1 or CBR3 | 8244977
MAR01228 | 12-keto-LTB4 + H+ + NADH => 10,11-dihydro-12-oxo-LTB4 + NAD+ | cytosol | 1.3.1.- | PTGR1 or HSD17B12 or TECRL | 9862787, 8244977
MAR01231 | 10,11-dihydro-12-oxo-LTB4 + H+ + NADPH => 10,11-dihydro-LTB4 + NADP+ | cytosol | 1.1.1.184 | DHRS4 or CBR1 or CBR3 | 9862787, 8244977
MAR01234 | 10,11-dihydro-LTB4 + H+ + NADPH + O2 => 20-OH-10,11-dihydro-LTB4 + H2O + NADP+ | cytosol | 1.14.13.30 | CYP4F11 or CYP4F22 or CYP4F2 or CYP4F8 or CYP4F3 | 9862787, 8244977
MAR01236 | 20-OH-10,11-dihydro-LTB4 + H+ + NADPH + O2 => 10,11-dihydro-20-dihydroxy-LTB4 + H2O + NADP+ | cytosol | 1.14.13.30 | CYP4F11 or CYP4F22 or CYP4F2 or CYP4F8 or CYP4F3 | 9862787, 8244977
MAR01238 | 10,11-dihydro-20-dihydroxy-LTB4 + H+ + NADPH + O2 => 10,11-dihydro-20-trihydroxy-LTB4 + H2O + NADP+ | cytosol | 1.14.13.30 | CYP4F11 or CYP4F22 or CYP4F2 or CYP4F8 or CYP4F3 | 9862787, 8244977
MAR01241 | 10,11-dihydro-20-trihydroxy-LTB4 <=> 20-COOH-10,11-dihydro-LTB4 + H+ + H2O | cytosol | - | - | -
MAR01244 | 20-COOH-10,11-dihydro-LTB4 + NADP+ => 20-COOH-LTB4 + H+ + NADPH | cytosol | 1.1.1.184 | DHRS4 or CBR1 or CBR3 | 9862787, 8847485
MAR01132 | 20-COOH-LTB4 + 2 H+ + NADH <=> 20-oxo-LTB4 + H2O + NAD+ | cytosol | 1.2.1.3 | ALDH3A2 or ALDH2 or ALDH1B1 or ALDH9A1 or ALDH7A1 | 9799565, 9862787, 11368003
MAR01129 | 20-OH-LTB4 + NAD+ <=> 20-oxo-LTB4 + H+ + NADH | cytosol | 1.1.1.1 | ADHFE1 or ADH6 or ADH1A or ADH7 or ADH1B or ADH5 or ADH4 or ADH1C | 9862787, 11368003, 9799565
MAR01248 | 20-COOH-LTB4 + ATP + CoA => 20-CoA-20-oxo-LTB4 + AMP + PPi | cytosol | 6.2.1.3 | ACSL4 or ACSBG1 or ACSL3 or ACSBG2 or SLC27A2 or ACSL1 or ACSL6 or ACSL5 or MEIKIN | 9784915 Closed in the default model.
MAR01263 | 10,11-dihydro-LTB4-CoA + AMP + PPi <=> 10,11-dihydro-LTB4 + ATP + CoA | cytosol | 6.2.1.3 | ACSL4 or ACSBG1 or ACSL3 or ACSBG2 or SLC27A2 or ACSL1 or ACSL6 or ACSL5 or MEIKIN | 9784915
MAR01280 | 10,11-dihydro-12-epi-LTB4 + NADP+ <=> 10,11-dihydro-12-oxo-LTB4 + H+ + NADPH | cytosol | 1.1.1.184 | DHRS4 or CBR1 or CBR3 | -
MAR01126 | H+ + leukotriene B4 + NADPH + O2 => 20-OH-LTB4 + H2O + NADP+ | cytosol | 1.14.13.30 | CYP4F11 or CYP4F22 or CYP4F2 or CYP4F8 or CYP4F3 | -
MAR01137 | 20-OH-LTB4 + H+ + NADPH + O2 => 20-dihydroxy-LTB4 + H2O + NADP+ | cytosol | 1.14.13.30 | CYP4F11 or CYP4F22 or CYP4F2 or CYP4F8 or CYP4F3 | 9799565, 9862787, 11368003
MAR01139 | 20-dihydroxy-LTB4 + H+ + NADPH + O2 => 20-trihydroxy-LTB4 + H2O + NADP+ | cytosol | 1.14.13.30 | CYP4F11 or CYP4F22 or CYP4F2 or CYP4F8 or CYP4F3 | 9799565, 9862787, 11368003
MAR01081 | GSH + leukotriene A4 => leukotriene C4 | cytosol | 4.4.1.20 | LTC4S | 8052639, 7937884
MAR04796 | H2O + leukotriene C4 => glutamate + LTD4 | cytosol | 2.3.2.2 | GGT5 or GGT1 or GGTLC2 or GGT7 or GGT2P or GGT6 or GGTLC3 | 1968061 Closed in the default model.
MAR01092 | H2O + leukotriene A4 => 12-epi-LTB4 | cytosol | - | - | -
MAR01096 | H+ + leukotriene A4 + NADPH + O2 => 5,6-epoxytetraene + H2O + NADP+ | nucleus | 1.13.11.31, 1.13.11.34 | ALOX5 or ALOX12 | 10224163, 9870464, 11323741
MAR01098 | 13,14-dihydro-15-oxo-lipoxin A4 + NADP+ <=> 15-oxo-lipoxin A4 + H+ + NADPH | cytosol | 1.1.1.- | HSD17B14 or HSD3B7 or DHRS2 or HTATIP2 or RDH10 or MDH1B or RDH12 or CBR4 or CTBP1 or RDH13 or BDH2 or HSD11B1L or SDR9C7 or SDR16C5 or HSD11B2 or SDR42E2 or SDR42E1 or WWOX or AKR1C1 or ADH5 or AKR1B10 or HSD17B11 or AKR1C4 or HSD17B8 or AKR1B15 or RDH14 | 10837478
MAR01097 | 15-oxo-lipoxin A4 + H+ + NADH <=> lipoxin A4 + NAD+ | cytosol | 1.1.1.141 | HPGD | -
MAR01099 | 13,14-dihydro-15-oxo-lipoxin A4 + H+ + NADPH <=> 13,14-dihydro-lipoxin A4 + NADP+ | cytosol | 1.1.1.141 | HPGD | -
MAR01101 | leukotriene B4 + NAD+ => 12-keto-LTB4 + H+ + NADH | mitochondria | 1.1.1.184 | DHRS4 or CBR1 or CBR3 | 9862787, 11368003, 9799565
MAR01120 | 12-keto-LTB4 + GSH <=> 12-oxo-c-LTB3 | mitochondria | 2.5.1.18 | MGST1 or GSTO2 or GSTP1 or MGST2 or GSTT2 or GSTZ1 or GSTT2B or GSTM1 or GSTM5 or GSTM3 or MGST3 or PTGES or GSTO1 or HPGDS or GSTM4 or GSTA4 or GSTA3 or GSTA5 or GSTK1 or GSTM2 or GSTA1 or GSTA2 | 8244977
MAR01124 | 10,11-dihydro-12R-hydroxy-LTC4 + NADP+ <=> 12-oxo-c-LTB3 + H+ + NADPH | mitochondria | 1.1.1.184 | DHRS4 or CBR1 or CBR3 | 8244977
MAR01229 | 12-keto-LTB4 + H+ + NADH => 10,11-dihydro-12-oxo-LTB4 + NAD+ | mitochondria | 1.3.1.- | PTGR1 or HSD17B12 or TECRL | 9862787, 8244977
MAR01232 | 10,11-dihydro-12-oxo-LTB4 + H+ + NADPH => 10,11-dihydro-LTB4 + NADP+ | mitochondria | 1.1.1.184 | DHRS4 or CBR1 or CBR3 | 9862787, 8244977
MAR01264 | 10,11-dihydro-LTB4-CoA + AMP + PPi <=> 10,11-dihydro-LTB4 + ATP + CoA | mitochondria | 6.2.1.3 | ACSL4 or ACSBG1 or ACSL3 or ACSBG2 or SLC27A2 or ACSL1 or ACSL6 or ACSL5 or MEIKIN | 9784915
MAR01281 | 10,11-dihydro-12-epi-LTB4 + NADP+ <=> 10,11-dihydro-12-oxo-LTB4 + H+ + NADPH | mitochondria | 1.1.1.184 | DHRS4 or CBR1 or CBR3 | -
MAR01102 | leukotriene B4 + NADP+ => 12-keto-LTB4 + H+ + NADPH | mitochondria | 1.1.1.184 | DHRS4 or CBR1 or CBR3 | 7929234, 1326548
MAR01103 | leukotriene B4 + NAD+ => 12-keto-LTB4 + H+ + NADH | endoplasmic reticulum | 1.1.1.184 | DHRS4 or CBR1 or CBR3 | 9862787, 11368003, 9799565
MAR01108 | 12-keto-LTB4 + H+ + NADPH + O2 => 12-oxo-20-hydroxy-LTB4 + H2O + NADP+ | endoplasmic reticulum | 1.14.13.30 | CYP4F11 or CYP4F22 or CYP4F2 or CYP4F8 or CYP4F3 | 9799565, 9862787, 11368003
MAR01110 | 12-oxo-20-hydroxy-LTB4 + H+ + NADPH + O2 => 12-oxo-20-dihydroxy-LTB4 + H2O + NADP+ | endoplasmic reticulum | 1.14.13.30 | CYP4F11 or CYP4F22 or CYP4F2 or CYP4F8 or CYP4F3 | 9799565, 9862787, 11368003
MAR01112 | 12-oxo-20-dihydroxy-LTB4 + H+ + NADPH + O2 => 12-oxo-20-trihydroxy-LTB4 + H2O + NADP+ | endoplasmic reticulum | 1.14.13.30 | CYP4F11 or CYP4F22 or CYP4F2 or CYP4F8 or CYP4F3 | 9799565, 9862787, 11368003
MAR01115 | 12-oxo-20-carboxy-LTB4 + H+ + H2O <=> 12-oxo-20-trihydroxy-LTB4 | endoplasmic reticulum | - | - | 9799565, 9862787, 11368003
MAR01121 | 12-keto-LTB4 + GSH <=> 12-oxo-c-LTB3 | endoplasmic reticulum | 2.5.1.18 | MGST1 or GSTO2 or GSTP1 or MGST2 or GSTT2 or GSTZ1 or GSTT2B or GSTM1 or GSTM5 or GSTM3 or MGST3 or PTGES or GSTO1 or HPGDS or GSTM4 or GSTA4 or GSTA3 or GSTA5 or GSTK1 or GSTM2 or GSTA1 or GSTA2 | 8244977
MAR01105 | leukotriene B4 + NADP+ => 12-keto-LTB4 + H+ + NADPH | peroxisome | 1.1.1.184 | DHRS4 or CBR1 or CBR3 | 7929234, 1326548
MAR01122 | 12-keto-LTB4 + GSH <=> 12-oxo-c-LTB3 | peroxisome | 2.5.1.18 | MGST1 or GSTO2 or GSTP1 or MGST2 or GSTT2 or GSTZ1 or GSTT2B or GSTM1 or GSTM5 or GSTM3 or MGST3 or PTGES or GSTO1 or HPGDS or GSTM4 or GSTA4 or GSTA3 or GSTA5 or GSTK1 or GSTM2 or GSTA1 or GSTA2 | 8244977
MAR01125 | 10,11-dihydro-12R-hydroxy-LTC4 + NADP+ <=> 12-oxo-c-LTB3 + H+ + NADPH | peroxisome | 1.1.1.184 | DHRS4 or CBR1 or CBR3 | 8244977
MAR01230 | 12-keto-LTB4 + H+ + NADH => 10,11-dihydro-12-oxo-LTB4 + NAD+ | peroxisome | 1.3.1.- | PTGR1 or HSD17B12 or TECRL | 9862787, 8244977
MAR01233 | 10,11-dihydro-12-oxo-LTB4 + H+ + NADPH => 10,11-dihydro-LTB4 + NADP+ | peroxisome | 1.1.1.184 | DHRS4 or CBR1 or CBR3 | 9862787, 8244977
MAR01266 | 10,11-dihydro-LTB4-CoA + AMP + PPi <=> 10,11-dihydro-LTB4 + ATP + CoA | peroxisome | 6.2.1.3 | ACSL4 or ACSBG1 or ACSL3 or ACSBG2 or SLC27A2 or ACSL1 or ACSL6 or ACSL5 or MEIKIN | 9784915
MAR01282 | 10,11-dihydro-12-epi-LTB4 + NADP+ <=> 10,11-dihydro-12-oxo-LTB4 + H+ + NADPH | peroxisome | 1.1.1.184 | DHRS4 or CBR1 or CBR3 | -
MAR01106 | leukotriene B4 + NAD+ => 12-keto-LTB4 + H+ + NADH | peroxisome | 1.1.1.184 | DHRS4 or CBR1 or CBR3 | 9862787, 11368003, 9799565
MAR01116 | 12-oxo-10,11-dihydro-20-COOH-LTB4 + NADP+ <=> 12-oxo-20-carboxy-LTB4 + H+ + NADPH | cytosol | 1.1.1.184 | DHRS4 or CBR1 or CBR3 | 8244977, 9862787
MAR01117 | 12-oxo-10,11-dihydro-20-COOH-LTB4 + NADP+ <=> 12-oxo-20-carboxy-LTB4 + H+ + NADPH | endoplasmic reticulum | 1.1.1.184 | DHRS4 or CBR1 or CBR3 | 8244977, 9862787
MAR01127 | H+ + leukotriene B4 + NADPH + O2 => 20-OH-LTB4 + H2O + NADP+ | mitochondria | 1.14.13.30 | CYP4F11 or CYP4F22 or CYP4F2 or CYP4F8 or CYP4F3 | - Closed in the default model.
MAR01130 | 20-OH-LTB4 + NAD+ => 20-oxo-LTB4 + H+ + NADH | mitochondria | 1.1.1.1 | ADHFE1 or ADH6 or ADH1A or ADH7 or ADH1B or ADH5 or ADH4 or ADH1C | 9862787, 11368003, 9799565 Closed in the default model.
MAR01128 | H+ + leukotriene B4 + NADPH + O2 => 20-OH-LTB4 + H2O + NADP+ | endoplasmic reticulum | 1.14.13.30 | CYP4F11 or CYP4F22 or CYP4F2 or CYP4F8 or CYP4F3 | - Closed in the default model.
MAR01131 | 20-OH-LTB4 + NAD+ => 20-oxo-LTB4 + H+ + NADH | endoplasmic reticulum | 1.1.1.1 | ADHFE1 or ADH6 or ADH1A or ADH7 or ADH1B or ADH5 or ADH4 or ADH1C | 9862787, 11368003, 9799565 Closed in the default model.
MAR01138 | 20-OH-LTB4 + H+ + NADPH + O2 => 20-dihydroxy-LTB4 + H2O + NADP+ | endoplasmic reticulum | 1.14.13.30 | CYP4F11 or CYP4F22 or CYP4F2 or CYP4F8 or CYP4F3 | 9799565, 9862787, 11368003 Closed in the default model.
MAR01136 | 20-dihydroxy-LTB4 => 20-oxo-LTB4 + H2O | endoplasmic reticulum | - | - | 9799565, 9862787, 11368003 Closed in the default model.
MAR01140 | 20-dihydroxy-LTB4 + H+ + NADPH + O2 => 20-trihydroxy-LTB4 + H2O + NADP+ | endoplasmic reticulum | 1.14.13.30 | CYP4F11 or CYP4F22 or CYP4F2 or CYP4F8 or CYP4F3 | 9799565, 9862787, 11368003 Closed in the default model.
MAR01134 | 20-COOH-LTB4 + 2 H+ + NADH => 20-oxo-LTB4 + H2O + NAD+ | endoplasmic reticulum | 1.2.1.3 | ALDH3A2 or ALDH2 or ALDH1B1 or ALDH9A1 or ALDH7A1 | 9799565, 9862787, 11368003 Closed in the default model.
MAR01142 | 20-COOH-LTB4 + H+ + H2O => 20-trihydroxy-LTB4 | endoplasmic reticulum | - | - | 9799565, 9862787, 11368003 Closed in the default model.
MAR01146 | 5-oxo-6-trans-LTB4 + H+ + NADPH <=> 6-trans-LTB4 + NADP+ | cytosol | 1.1.1.184 | DHRS4 or CBR1 or CBR3 | 9694844
MAR01147 | 5-oxo-6-trans-LTB4 + H+ + NADPH <=> 6-trans-LTB4 + NADP+ | mitochondria | 1.1.1.184 | DHRS4 or CBR1 or CBR3 | 9694844
MAR01148 | 5-oxo-6-trans-LTB4 + H+ + NADPH <=> 6-trans-LTB4 + NADP+ | peroxisome | 1.1.1.184 | DHRS4 or CBR1 or CBR3 | 9694844
MAR01149 | 5-oxo-6-trans-LTB4 + H+ + NADPH <=> 6,7-dihydro-5-oxo-LTB4 + NADP+ | cytosol | - | CYP3A43 or CYP2D6 or CYP3A5 or CYP2C18 or CYP2E1 or CYP2J2 or CYP19A1 or CYP1B1 or CYP2C9 or CYP2C8 or CYP1A1 or CYP1A2 or CYP4B1 or CYP2U1 or CYP3A4 or CYP3A7 or CYP2S1 or CYP4F11 or CYP4Z1 or CYP4F12 or CYP4X1 or CYP4F8 or CYP2B6 or CYP2F1 or CYP2A13 or CYP2A7 or CYP2A6 or CYP3A7-CYP3A51P | -
MAR01153 | 6,7-dihydro-5-oxo-LTB4 + H+ + NADPH <=> 6,7-dihydro-LTB4 + NADP+ | cytosol | 1.14.14.1 | CYP3A43 or CYP2D6 or CYP3A5 or CYP2C18 or CYP2E1 or CYP2J2 or CYP19A1 or CYP1B1 or CYP2C9 or CYP2C8 or CYP1A1 or CYP1A2 or CYP4B1 or CYP2U1 or CYP3A4 or CYP3A7 or CYP2C19 or CYP2S1 or CYP4F11 or CYP4Z1 or CYP4F12 or CYP4X1 or CYP4F8 or CYP2B6 or CYP2F1 or CYP2A13 or CYP2A7 or CYP2A6 or CYP3A7-CYP3A51P | 9694844
MAR01157 | 5-oxo-12(R)-hydroxy-eicosa-(8E,10E,14Z)-trienoyl-CoA + AMP + PPi <=> 6,7-dihydro-5-oxo-LTB4 + ATP + CoA | cytosol | 6.2.1.3 | ACSL4 or ACSBG1 or ACSL3 or ACSBG2 or SLC27A2 or ACSL1 or ACSL6 or ACSL5 or MEIKIN | 9784915
MAR01150 | 5-oxo-6-trans-LTB4 + H+ + NADPH <=> 6,7-dihydro-5-oxo-LTB4 + NADP+ | mitochondria | - | CYP3A43 or CYP2D6 or CYP3A5 or CYP2C18 or CYP2E1 or CYP2J2 or CYP19A1 or CYP1B1 or CYP2C9 or CYP2C8 or CYP1A1 or CYP1A2 or CYP4B1 or CYP2U1 or CYP3A4 or CYP3A7 or CYP2S1 or CYP4F11 or CYP4Z1 or CYP4F12 or CYP4X1 or CYP4F8 or CYP2B6 or CYP2F1 or CYP2A13 or CYP2A7 or CYP2A6 or CYP3A7-CYP3A51P | -
MAR01154 | 6,7-dihydro-5-oxo-LTB4 + H+ + NADPH <=> 6,7-dihydro-LTB4 + NADP+ | mitochondria | 1.14.14.1 | CYP3A43 or CYP2D6 or CYP3A5 or CYP2C18 or CYP2E1 or CYP2J2 or CYP19A1 or CYP1B1 or CYP2C9 or CYP2C8 or CYP1A1 or CYP1A2 or CYP4B1 or CYP2U1 or CYP3A4 or CYP3A7 or CYP2C19 or CYP2S1 or CYP4F11 or CYP4Z1 or CYP4F12 or CYP4X1 or CYP4F8 or CYP2B6 or CYP2F1 or CYP2A13 or CYP2A7 or CYP2A6 or CYP3A7-CYP3A51P | 9694844
MAR01151 | 5-oxo-6-trans-LTB4 + H+ + NADPH <=> 6,7-dihydro-5-oxo-LTB4 + NADP+ | endoplasmic reticulum | - | CYP3A43 or CYP2D6 or CYP3A5 or CYP2C18 or CYP2E1 or CYP2J2 or CYP19A1 or CYP1B1 or CYP2C9 or CYP2C8 or CYP1A1 or CYP1A2 or CYP4B1 or CYP2U1 or CYP3A4 or CYP3A7 or CYP2S1 or CYP4F11 or CYP4Z1 or CYP4F12 or CYP4X1 or CYP4F8 or CYP2B6 or CYP2F1 or CYP2A13 or CYP2A7 or CYP2A6 or CYP3A7-CYP3A51P | -
MAR01155 | 6,7-dihydro-5-oxo-LTB4 + H+ + NADPH <=> 6,7-dihydro-LTB4 + NADP+ | endoplasmic reticulum | 1.14.14.1 | CYP3A43 or CYP2D6 or CYP3A5 or CYP2C18 or CYP2E1 or CYP2J2 or CYP19A1 or CYP1B1 or CYP2C9 or CYP2C8 or CYP1A1 or CYP1A2 or CYP4B1 or CYP2U1 or CYP3A4 or CYP3A7 or CYP2C19 or CYP2S1 or CYP4F11 or CYP4Z1 or CYP4F12 or CYP4X1 or CYP4F8 or CYP2B6 or CYP2F1 or CYP2A13 or CYP2A7 or CYP2A6 or CYP3A7-CYP3A51P | 9694844
MAR01152 | 5-oxo-6-trans-LTB4 + H+ + NADPH <=> 6,7-dihydro-5-oxo-LTB4 + NADP+ | peroxisome | - | CYP3A43 or CYP2D6 or CYP3A5 or CYP2C18 or CYP2E1 or CYP2J2 or CYP19A1 or CYP1B1 or CYP2C9 or CYP2C8 or CYP1A1 or CYP1A2 or CYP4B1 or CYP2U1 or CYP3A4 or CYP3A7 or CYP2S1 or CYP4F11 or CYP4Z1 or CYP4F12 or CYP4X1 or CYP4F8 or CYP2B6 or CYP2F1 or CYP2A13 or CYP2A7 or CYP2A6 or CYP3A7-CYP3A51P | -
MAR01156 | 6,7-dihydro-5-oxo-LTB4 + H+ + NADPH <=> 6,7-dihydro-LTB4 + NADP+ | peroxisome | 1.14.14.1 | CYP3A43 or CYP2D6 or CYP3A5 or CYP2C18 or CYP2E1 or CYP2J2 or CYP19A1 or CYP1B1 or CYP2C9 or CYP2C8 or CYP1A1 or CYP1A2 or CYP4B1 or CYP2U1 or CYP3A4 or CYP3A7 or CYP2C19 or CYP2S1 or CYP4F11 or CYP4Z1 or CYP4F12 or CYP4X1 or CYP4F8 or CYP2B6 or CYP2F1 or CYP2A13 or CYP2A7 or CYP2A6 or CYP3A7-CYP3A51P | 9694844
MAR01158 | 5-oxo-12(R)-hydroxy-eicosa-(8E,10E,14Z)-trienoyl-CoA + AMP + PPi => 6,7-dihydro-5-oxo-LTB4 + ATP + CoA | mitochondria | 6.2.1.3 | ACSL4 or ACSBG1 or ACSL3 or ACSBG2 or SLC27A2 or ACSL1 or ACSL6 or ACSL5 or MEIKIN | 9784915 Closed in the default model.
MAR01159 | 5-oxo-12(R)-hydroxy-eicosa-(8E,10E,14Z)-trienoyl-CoA + AMP + PPi => 6,7-dihydro-5-oxo-LTB4 + ATP + CoA | endoplasmic reticulum | 6.2.1.3 | ACSL4 or ACSBG1 or ACSL3 or ACSBG2 or SLC27A2 or ACSL1 or ACSL6 or ACSL5 or MEIKIN | 9784915 Closed in the default model.
MAR01160 | 5-oxo-12(R)-hydroxy-eicosa-(8E,10E,14Z)-trienoyl-CoA + AMP + PPi => 6,7-dihydro-5-oxo-LTB4 + ATP + CoA | peroxisome | 6.2.1.3 | ACSL4 or ACSBG1 or ACSL3 or ACSBG2 or SLC27A2 or ACSL1 or ACSL6 or ACSL5 or MEIKIN | 9784915 Closed in the default model.
MAR01161 | 5-oxo-12(R)-hydroxy-eicosa-(8E,10E,14Z)-trienoyl-CoA + O2 => 5-oxo-12(R)-hydroxy-eicosa-(2E,8E,10E,14Z)-tetraenoyl-CoA + H2O2 | mitochondria | 1.3.3.6 | ACOX3 or ACOX1 | 7649996
MAR01163 | 5-oxo-12(R)-hydroxy-eicosa-(2E,8E,10E,14Z)-tetraenoyl-CoA + H2O => 3(S),12(R)-dihydroxy-5-oxo-eicosa-(8E,10E,14Z)-trienoyl-CoA | mitochondria | 4.2.1.17 | HADHA and EHHADH and ECHS1 | 7649996
MAR01165 | 3(S),12(R)-dihydroxy-5-oxo-eicosa-(8E,10E,14Z)-trienoyl-CoA + NAD+ => 3,5-dioxo-12(R)-hydroxy-eicosa-(8E,10E,14Z)-trienoyl-CoA + H+ + NADH | mitochondria | 1.1.1.35, 1.1.1.211 | HSD17B10 and HADHA and HADH | 7649996
MAR01167 | 3,5-dioxo-12(R)-hydroxy-eicosa-(8E,10E,14Z)-trienoyl-CoA + CoA => 3-oxo-10(R)-hydroxy-octadeca-(6E,8E,12Z)-trienoyl-CoA + acetyl-CoA | mitochondria | 2.3.1.16, 1.1.1.211 | HADHA and HADHB and ACAA2 | 7649996
MAR01170 | 3-oxo-10(R)-hydroxy-octadeca-(6E,8E,12Z)-trienoyl-CoA + H2O => 3-oxo-10(R)-hydroxy-octadeca-(6E,8E,12Z)-trienoate + CoA + H+ | mitochondria | 3.1.2.2 | ACOT7 or ACOT2 or BAAT or ACOT4 or ACOT1 or ACOT6 | 11673457
MAR01162 | 5-oxo-12(R)-hydroxy-eicosa-(8E,10E,14Z)-trienoyl-CoA + O2 => 5-oxo-12(R)-hydroxy-eicosa-(2E,8E,10E,14Z)-tetraenoyl-CoA + H2O2 | peroxisome | 1.3.3.6 | ACOX3 or ACOX1 | 7649996
MAR01164 | 5-oxo-12(R)-hydroxy-eicosa-(2E,8E,10E,14Z)-tetraenoyl-CoA + H2O => 3(S),12(R)-dihydroxy-5-oxo-eicosa-(8E,10E,14Z)-trienoyl-CoA | peroxisome | 4.2.1.17 | HADHA and EHHADH and ECI1 and ECI2 | 7649996
MAR01166 | 3(S),12(R)-dihydroxy-5-oxo-eicosa-(8E,10E,14Z)-trienoyl-CoA + NAD+ => 3,5-dioxo-12(R)-hydroxy-eicosa-(8E,10E,14Z)-trienoyl-CoA + H+ + NADH | peroxisome | 1.1.1.35, 1.1.1.211 | ACAA1 and EHHADH and HSD17B4 | 7649996
MAR01168 | 3,5-dioxo-12(R)-hydroxy-eicosa-(8E,10E,14Z)-trienoyl-CoA + CoA => 3-oxo-10(R)-hydroxy-octadeca-(6E,8E,12Z)-trienoyl-CoA + acetyl-CoA | peroxisome | 2.3.1.16 | ACAA1 and MYO5B | 7649996
MAR01171 | 3-oxo-10(R)-hydroxy-octadeca-(6E,8E,12Z)-trienoyl-CoA + H2O => 3-oxo-10(R)-hydroxy-octadeca-(6E,8E,12Z)-trienoate + CoA + H+ | peroxisome | 3.1.2.2 | ACOT7 or ACOT2 or BAAT or ACOT4 or ACOT1 or ACOT6 | 11673457
MAR01186 | 5-oxo-(6E)-12-epi-LTB4 <=> 5-oxo-12-HETE | cytosol | - | - | 1326548, 7929234
MAR01190 | 5-oxo-(6E)-12-epi-LTB4 + H+ + NADPH <=> 6-trans-12-epi-LTB4 + NADP+ | cytosol | 1.1.1.184 | DHRS4 or CBR1 or CBR3 | 9694844
MAR01191 | 5-oxo-(6E)-12-epi-LTB4 + H+ + NADPH <=> 6-trans-12-epi-LTB4 + NADP+ | mitochondria | 1.1.1.184 | DHRS4 or CBR1 or CBR3 | 9694844
MAR01192 | 5-oxo-(6E)-12-epi-LTB4 + H+ + NADPH <=> 6-trans-12-epi-LTB4 + NADP+ | peroxisome | 1.1.1.184 | DHRS4 or CBR1 or CBR3 | 9694844
MAR01193 | 5-oxo-(6E)-12-epi-LTB4 + H+ + NADPH <=> 6,7-dihydro-5-oxo-12-epi-LTB4 + NADP+ | cytosol | 1.14.14.1 | CYP3A43 or CYP2D6 or CYP3A5 or CYP2C18 or CYP2E1 or CYP2J2 or CYP19A1 or CYP1B1 or CYP2C9 or CYP2C8 or CYP1A1 or CYP1A2 or CYP4B1 or CYP2U1 or CYP3A4 or CYP3A7 or CYP2C19 or CYP2S1 or CYP4F11 or CYP4Z1 or CYP4F12 or CYP4X1 or CYP4F8 or CYP2B6 or CYP2F1 or CYP2A13 or CYP2A7 or CYP2A6 or CYP3A7-CYP3A51P | 9694844
MAR01197 | 6,7-dihydro-12-epi-LTB4 + NADP+ <=> 6,7-dihydro-5-oxo-12-epi-LTB4 + H+ + NADPH | cytosol | - | - | -
MAR01200 | 5-oxo-12(S)-hydroxy-eicosa-(8E,10E,14Z)-trienoyl-CoA + AMP + PPi <=> 6,7-dihydro-5-oxo-12-epi-LTB4 + ATP + CoA | cytosol | 6.2.1.3 | ACSL4 or ACSBG1 or ACSL3 or ACSBG2 or SLC27A2 or ACSL1 or ACSL6 or ACSL5 or MEIKIN | 9784915
MAR01194 | 5-oxo-(6E)-12-epi-LTB4 + H+ + NADPH <=> 6,7-dihydro-5-oxo-12-epi-LTB4 + NADP+ | mitochondria | 1.14.14.1 | CYP3A43 or CYP2D6 or CYP3A5 or CYP2C18 or CYP2E1 or CYP2J2 or CYP19A1 or CYP1B1 or CYP2C9 or CYP2C8 or CYP1A1 or CYP1A2 or CYP4B1 or CYP2U1 or CYP3A4 or CYP3A7 or CYP2C19 or CYP2S1 or CYP4F11 or CYP4Z1 or CYP4F12 or CYP4X1 or CYP4F8 or CYP2B6 or CYP2F1 or CYP2A13 or CYP2A7 or CYP2A6 or CYP3A7-CYP3A51P | 9694844
MAR01198 | 6,7-dihydro-12-epi-LTB4 + NADP+ <=> 6,7-dihydro-5-oxo-12-epi-LTB4 + H+ + NADPH | mitochondria | - | - | -
MAR01201 | 5-oxo-12(S)-hydroxy-eicosa-(8E,10E,14Z)-trienoyl-CoA + AMP + PPi <=> 6,7-dihydro-5-oxo-12-epi-LTB4 + ATP + CoA | mitochondria | 6.2.1.3 | ACSL4 or ACSBG1 or ACSL3 or ACSBG2 or SLC27A2 or ACSL1 or ACSL6 or ACSL5 or MEIKIN | 9784915
MAR01195 | 5-oxo-(6E)-12-epi-LTB4 + H+ + NADPH <=> 6,7-dihydro-5-oxo-12-epi-LTB4 + NADP+ | endoplasmic reticulum | 1.14.14.1 | CYP3A43 or CYP2D6 or CYP3A5 or CYP2C18 or CYP2E1 or CYP2J2 or CYP19A1 or CYP1B1 or CYP2C9 or CYP2C8 or CYP1A1 or CYP1A2 or CYP4B1 or CYP2U1 or CYP3A4 or CYP3A7 or CYP2C19 or CYP2S1 or CYP4F11 or CYP4Z1 or CYP4F12 or CYP4X1 or CYP4F8 or CYP2B6 or CYP2F1 or CYP2A13 or CYP2A7 or CYP2A6 or CYP3A7-CYP3A51P | 9694844
MAR01202 | 5-oxo-12(S)-hydroxy-eicosa-(8E,10E,14Z)-trienoyl-CoA + AMP + PPi <=> 6,7-dihydro-5-oxo-12-epi-LTB4 + ATP + CoA | endoplasmic reticulum | 6.2.1.3 | ACSL4 or ACSBG1 or ACSL3 or ACSBG2 or SLC27A2 or ACSL1 or ACSL6 or ACSL5 or MEIKIN | 9784915
MAR01196 | 5-oxo-(6E)-12-epi-LTB4 + H+ + NADPH <=> 6,7-dihydro-5-oxo-12-epi-LTB4 + NADP+ | peroxisome | 1.14.14.1 | CYP3A43 or CYP2D6 or CYP3A5 or CYP2C18 or CYP2E1 or CYP2J2 or CYP19A1 or CYP1B1 or CYP2C9 or CYP2C8 or CYP1A1 or CYP1A2 or CYP4B1 or CYP2U1 or CYP3A4 or CYP3A7 or CYP2C19 or CYP2S1 or CYP4F11 or CYP4Z1 or CYP4F12 or CYP4X1 or CYP4F8 or CYP2B6 or CYP2F1 or CYP2A13 or CYP2A7 or CYP2A6 or CYP3A7-CYP3A51P | 9694844
MAR01199 | 6,7-dihydro-12-epi-LTB4 + NADP+ <=> 6,7-dihydro-5-oxo-12-epi-LTB4 + H+ + NADPH | peroxisome | - | - | -
MAR01203 | 5-oxo-12(S)-hydroxy-eicosa-(8E,10E,14Z)-trienoyl-CoA + AMP + PPi <=> 6,7-dihydro-5-oxo-12-epi-LTB4 + ATP + CoA | peroxisome | 6.2.1.3 | ACSL4 or ACSBG1 or ACSL3 or ACSBG2 or SLC27A2 or ACSL1 or ACSL6 or ACSL5 or MEIKIN | 9784915
MAR01204 | 5-oxo-12(S)-hydroxy-eicosa-(8E,10E,14Z)-trienoyl-CoA + O2 => 5-oxo-12(S)-hydroxy-eicosa-(2E,8E,10E,14Z)-tetraenoyl-CoA + H2O2 | mitochondria | 1.3.3.6 | ACOX3 or ACOX1 | 7649996
MAR01206 | 5-oxo-12(S)-hydroxy-eicosa-(2E,8E,10E,14Z)-tetraenoyl-CoA + H2O => 3(S),12(S)-dihydroxy-5-oxo-eicosa-(8E,10E,14Z)-trienoyl-CoA | mitochondria | 4.2.1.17 | HADHA and EHHADH and ECHS1 | 7649996
MAR01208 | 3(S),12(S)-dihydroxy-5-oxo-eicosa-(8E,10E,14Z)-trienoyl-CoA + NAD+ => 3,5-dioxo-12(S)-hydroxy-eicosa-(8E,10E,14Z)-trienoyl-CoA + H+ + NADH | mitochondria | 1.1.1.35, 1.1.1.211 | HSD17B10 and HADHA and HADH | 7649996
MAR01210 | 3,5-dioxo-12(S)-hydroxy-eicosa-(8E,10E,14Z)-trienoyl-CoA + CoA => 3-oxo-10(S)-hydroxy-octadeca-(6E,8E,12Z)-trienoyl-CoA + acetyl-CoA | mitochondria | 2.3.1.16, 1.1.1.211 | HADHA and HADHB and ACAA2 | 7649996
MAR01212 | 3-oxo-10(S)-hydroxy-octadeca-(6E,8E,12Z)-trienoyl-CoA + H2O => 3-oxo-10(S)-hydroxy-octadeca-(6E,8E,12Z)-trienoate + CoA + H+ | mitochondria | 3.1.2.2 | ACOT7 or ACOT2 or BAAT or ACOT4 or ACOT1 or ACOT6 | 11673457
MAR01205 | 5-oxo-12(S)-hydroxy-eicosa-(8E,10E,14Z)-trienoyl-CoA + O2 => 5-oxo-12(S)-hydroxy-eicosa-(2E,8E,10E,14Z)-tetraenoyl-CoA + H2O2 | peroxisome | 1.3.3.6 | ACOX3 or ACOX1 | 7649996
MAR01207 | 5-oxo-12(S)-hydroxy-eicosa-(2E,8E,10E,14Z)-tetraenoyl-CoA + H2O => 3(S),12(S)-dihydroxy-5-oxo-eicosa-(8E,10E,14Z)-trienoyl-CoA | peroxisome | 4.2.1.17 | HADHA and EHHADH and ECI1 and ECI2 | 7649996
MAR01209 | 3(S),12(S)-dihydroxy-5-oxo-eicosa-(8E,10E,14Z)-trienoyl-CoA + NAD+ => 3,5-dioxo-12(S)-hydroxy-eicosa-(8E,10E,14Z)-trienoyl-CoA + H+ + NADH | peroxisome | 1.1.1.35, 1.1.1.211 | ACAA1 and EHHADH and HSD17B4 | 7649996
MAR01211 | 3,5-dioxo-12(S)-hydroxy-eicosa-(8E,10E,14Z)-trienoyl-CoA + CoA => 3-oxo-10(S)-hydroxy-octadeca-(6E,8E,12Z)-trienoyl-CoA + acetyl-CoA | peroxisome | 2.3.1.16 | ACAA1 and MYO5B | 7649996
MAR01213 | 3-oxo-10(S)-hydroxy-octadeca-(6E,8E,12Z)-trienoyl-CoA + H2O => 3-oxo-10(S)-hydroxy-octadeca-(6E,8E,12Z)-trienoate + CoA + H+ | peroxisome | 3.1.2.2 | ACOT7 or ACOT2 or BAAT or ACOT4 or ACOT1 or ACOT6 | 11673457
MAR01245 | 20-COOH-10,11-dihydro-LTB4 + NADP+ => 20-COOH-LTB4 + H+ + NADPH | mitochondria | 1.1.1.184 | DHRS4 or CBR1 or CBR3 | 9862787, 8847485
MAR01133 | 20-COOH-LTB4 + 2 H+ + NADH => 20-oxo-LTB4 + H2O + NAD+ | mitochondria | 1.2.1.3 | ALDH3A2 or ALDH2 or ALDH1B1 or ALDH9A1 or ALDH7A1 | 9799565, 9862787, 11368003 Closed in the default model.
MAR01247 | 20-COOH-LTB4 + CoA + FAD + H2O + NAD+ => 18-COOH-LTB4 + acetyl-CoA + FADH2 + H+ + NADH | mitochondria | - | - | -
MAR01249 | 20-COOH-LTB4 + ATP + CoA <=> 20-CoA-20-oxo-LTB4 + AMP + PPi | mitochondria | 6.2.1.3 | ACSL4 or ACSBG1 or ACSL3 or ACSBG2 or SLC27A2 or ACSL1 or ACSL6 or ACSL5 or MEIKIN | 9784915
MAR01253 | 20-CoA-20-oxo-LTB4 + O2 => (18E)-20-oxo-20-CoA-LTB4 + H2O2 | mitochondria | 1.3.3.6 | ACOX3 or ACOX1 | 12054595
MAR01255 | (18E)-20-oxo-20-CoA-LTB4 + H2O => 20-CoA-20-oxo-18r-hydroxy-LTB4 | mitochondria | 4.2.1.17 | HADHA and EHHADH and ECHS1 | 12054595
MAR01257 | 20-CoA-20-oxo-18r-hydroxy-LTB4 + NAD+ => 18,20-dioxo-20-CoA-LTB4 + H+ + NADH | mitochondria | 1.1.1.35, 1.1.1.211 | HSD17B10 and HADHA and HADH | 12054595
MAR01259 | 18,20-dioxo-20-CoA-LTB4 + CoA => 18-CoA-18-oxo-dinor-LTB4 + acetyl-CoA | mitochondria | 2.3.1.16, 1.1.1.211 | HADHA and HADHB and ACAA2 | 12054595
MAR01261 | 18-CoA-18-oxo-dinor-LTB4 + H2O => CoA + H+ + omega-carboxy-trinor-LTB4 | mitochondria | 3.1.2.2 | ACOT7 or ACOT2 or BAAT or ACOT4 or ACOT1 or ACOT6 | 11673457
MAR01246 | 20-COOH-10,11-dihydro-LTB4 + NADP+ => 20-COOH-LTB4 + H+ + NADPH | peroxisome | 1.1.1.184 | DHRS4 or CBR1 or CBR3 | 9862787, 8847485
MAR01251 | 20-COOH-LTB4 + ATP + CoA <=> 20-CoA-20-oxo-LTB4 + AMP + PPi | peroxisome | 6.2.1.3 | ACSL4 or ACSBG1 or ACSL3 or ACSBG2 or SLC27A2 or ACSL1 or ACSL6 or ACSL5 or MEIKIN | 9784915
MAR01254 | 20-CoA-20-oxo-LTB4 + O2 => (18E)-20-oxo-20-CoA-LTB4 + H2O2 | peroxisome | 1.3.3.6 | ACOX3 or ACOX1 | 12054595
MAR01256 | (18E)-20-oxo-20-CoA-LTB4 + H2O => 20-CoA-20-oxo-18r-hydroxy-LTB4 | peroxisome | 4.2.1.17 | HADHA and EHHADH and ECI1 and ECI2 | 12054595
MAR01258 | 20-CoA-20-oxo-18r-hydroxy-LTB4 + NAD+ => 18,20-dioxo-20-CoA-LTB4 + H+ + NADH | peroxisome | 1.1.1.35, 1.1.1.211 | ACAA1 and EHHADH and HSD17B4 | 12054595
MAR01260 | 18,20-dioxo-20-CoA-LTB4 + CoA => 18-CoA-18-oxo-dinor-LTB4 + acetyl-CoA | peroxisome | 2.3.1.16 | ACAA1 and MYO5B | 12054595
MAR01262 | 18-CoA-18-oxo-dinor-LTB4 + H2O => CoA + H+ + omega-carboxy-trinor-LTB4 | peroxisome | 3.1.2.2 | ACOT7 or ACOT2 or BAAT or ACOT4 or ACOT1 or ACOT6 | 11673457
MAR01250 | 20-COOH-LTB4 + ATP + CoA => 20-CoA-20-oxo-LTB4 + AMP + PPi | endoplasmic reticulum | 6.2.1.3 | ACSL4 or ACSBG1 or ACSL3 or ACSBG2 or SLC27A2 or ACSL1 or ACSL6 or ACSL5 or MEIKIN | 9784915 Closed in the default model.
MAR01265 | 10,11-dihydro-LTB4-CoA + AMP + PPi => 10,11-dihydro-LTB4 + ATP + CoA | endoplasmic reticulum | 6.2.1.3 | ACSL4 or ACSBG1 or ACSL3 or ACSBG2 or SLC27A2 or ACSL1 or ACSL6 or ACSL5 or MEIKIN | 9784915 Closed in the default model.
MAR01235 | 10,11-dihydro-LTB4 + H+ + NADPH + O2 => 20-OH-10,11-dihydro-LTB4 + H2O + NADP+ | endoplasmic reticulum | 1.14.13.30 | CYP4F11 or CYP4F22 or CYP4F2 or CYP4F8 or CYP4F3 | 9862787, 8244977 Closed in the default model.
MAR01237 | 20-OH-10,11-dihydro-LTB4 + H+ + NADPH + O2 => 10,11-dihydro-20-dihydroxy-LTB4 + H2O + NADP+ | endoplasmic reticulum | 1.14.13.30 | CYP4F11 or CYP4F22 or CYP4F2 or CYP4F8 or CYP4F3 | 9862787, 8244977
MAR01239 | 10,11-dihydro-20-dihydroxy-LTB4 + H+ + NADPH + O2 => 10,11-dihydro-20-trihydroxy-LTB4 + H2O + NADP+ | endoplasmic reticulum | 1.14.13.30 | CYP4F11 or CYP4F22 or CYP4F2 or CYP4F8 or CYP4F3 | 9862787, 8244977
MAR01270 | 10,11-dihydro-LTB4-CoA + O2 => 5(S),12(R)-dihydroxy-eicosa-2,8-trans-6,14-cis-tetraenoyl-CoA + H2O2 | mitochondria | 1.3.3.6 | ACOX3 or ACOX1 | 11368003, 9862787
MAR01272 | 5(S),12(R)-dihydroxy-eicosa-2,8-trans-6,14-cis-tetraenoyl-CoA + H2O => 3(S),5(S),12(R)-trihydroxy-eicosa-8-trans-6,14-cis-trienoyl-CoA | mitochondria | 4.2.1.17 | HADHA and EHHADH and ECHS1 | 11368003, 9862787
MAR01274 | 3(S),5(S),12(R)-trihydroxy-eicosa-8-trans-6,14-cis-trienoyl-CoA + NAD+ => 3-oxo-5(S),12(R)-dihydroxy-eicosa-8-trans-6,14-cis-trienoyl-CoA + H+ + NADH | mitochondria | 1.1.1.35, 1.1.1.211 | HSD17B10 and HADHA and HADH | 11368003, 9862787
MAR01276 | 3-oxo-5(S),12(R)-dihydroxy-eicosa-8-trans-6,14-cis-trienoyl-CoA + CoA => 3(S),10(R)-OH-octadeca-6-trans-4,12-cis-trienoyl-CoA + acetyl-CoA | mitochondria | 2.3.1.16, 1.1.1.211 | HADHA and HADHB and ACAA2 | 9862787, 11368003
MAR01278 | 3(S),10(R)-OH-octadeca-6-trans-4,12-cis-trienoyl-CoA + H2O => 3(S),10(R)-OH-octadeca-6-trans-4,12-cis-trienoate + CoA + H+ | mitochondria | 3.1.2.2 | ACOT7 or ACOT2 or BAAT or ACOT4 or ACOT1 or ACOT6 | 11673457
MAR01271 | 10,11-dihydro-LTB4-CoA + O2 => 5(S),12(R)-dihydroxy-eicosa-2,8-trans-6,14-cis-tetraenoyl-CoA + H2O2 | peroxisome | 1.3.3.6 | ACOX3 or ACOX1 | 11368003, 9862787
MAR01273 | 5(S),12(R)-dihydroxy-eicosa-2,8-trans-6,14-cis-tetraenoyl-CoA + H2O => 3(S),5(S),12(R)-trihydroxy-eicosa-8-trans-6,14-cis-trienoyl-CoA | peroxisome | 4.2.1.17 | HADHA and EHHADH and ECI1 and ECI2 | 11368003, 9862787
MAR01275 | 3(S),5(S),12(R)-trihydroxy-eicosa-8-trans-6,14-cis-trienoyl-CoA + NAD+ => 3-oxo-5(S),12(R)-dihydroxy-eicosa-8-trans-6,14-cis-trienoyl-CoA + H+ + NADH | peroxisome | 1.1.1.35, 1.1.1.211 | ACAA1 and EHHADH and HSD17B4 | 11368003, 9862787
MAR01277 | 3-oxo-5(S),12(R)-dihydroxy-eicosa-8-trans-6,14-cis-trienoyl-CoA + CoA => 3(S),10(R)-OH-octadeca-6-trans-4,12-cis-trienoyl-CoA + acetyl-CoA | peroxisome | 2.3.1.16 | ACAA1 and MYO5B | 9862787, 11368003
MAR01279 | 3(S),10(R)-OH-octadeca-6-trans-4,12-cis-trienoyl-CoA + H2O => 3(S),10(R)-OH-octadeca-6-trans-4,12-cis-trienoate + CoA + H+ | peroxisome | 3.1.2.2 | ACOT7 or ACOT2 or BAAT or ACOT4 or ACOT1 or ACOT6 | 11673457
MAR01285 | 10,11-dihydro-12-epi-LTB4 => 10,11-dihydro-LTB4 | cytosol | - | - | 9862787, 8244977 Closed in the default model.
MAR01287 | H+ + leukotriene E4 + NADPH + O2 => 20-hydroxy-LTE4 + H2O + NADP+ | peroxisome | 1.14.13.34 | - | 12054595
MAR01288 | 20-hydroxy-LTE4 + NAD+ => 20-oxo-LTE4 + H+ + NADH | peroxisome | 1.1.1.1 | ADHFE1 or ADH6 or ADH1A or ADH7 or ADH1B or ADH5 or ADH4 or ADH1C | 12054595
MAR01289 | 20-oxo-LTE4 + H2O + NAD+ => 20-COOH-LTE4 + 2 H+ + NADH | peroxisome | 1.2.1.3 | ALDH3A2 or ALDH2 or ALDH1B1 or ALDH9A1 or ALDH7A1 | 12054595
MAR01290 | 20-COOH-LTE4-CoA + AMP + PPi <=> 20-COOH-LTE4 + ATP + CoA | peroxisome | 6.2.1.3 | ACSL4 or ACSBG1 or ACSL3 or ACSBG2 or SLC27A2 or ACSL1 or ACSL6 or ACSL5 or MEIKIN | 9784915
MAR01291 | 20-COOH-LTE4-CoA + O2 => (18E)-20-oxo-20-CoA-LTE4 + H2O2 | peroxisome | 1.3.3.6 | ACOX3 or ACOX1 | 12054595
MAR01292 | (18E)-20-oxo-20-CoA-LTE4 + H2O => 18(R)-hydroxy-20-oxo-20-CoA-LTE4 | peroxisome | 4.2.1.17 | HADHA and EHHADH and ECI1 and ECI2 | 12054595
MAR01293 | 18(R)-hydroxy-20-oxo-20-CoA-LTE4 + NAD+ => 20-COOH-18-oxo-LTE4-CoA + H+ + NADH | peroxisome | 1.1.1.35, 1.1.1.211 | ACAA1 and EHHADH and HSD17B4 | 12054595, 12054595
MAR01294 | 20-COOH-18-oxo-LTE4-CoA + CoA => acetyl-CoA + omega-COOH-dinor-LTE4-CoA | peroxisome | 2.3.1.16 | ACAA1 and MYO5B | 12054595
MAR01295 | 18-COOH-LTE4 + CoA + H+ <=> H2O + omega-COOH-dinor-LTE4-CoA | peroxisome | 3.1.2.2 | ACOT7 or ACOT2 or BAAT or ACOT4 or ACOT1 or ACOT6 | 11673457
MAR01296 | O2 + omega-COOH-dinor-LTE4-CoA => 18-COOH-(16E)-dinor-LTE5-CoA + H2O2 | peroxisome | 1.3.3.6 | ACAA1 or ACOX3 or ACOX1 or ACOX2 | 12054595
MAR01297 | 18-COOH-(15E)-dinor-LTE4-CoA + NADP+ <=> 18-COOH-(16E)-dinor-LTE5-CoA + H+ + NADPH | peroxisome | 1.3.1.34 | DECR1 or DECR2 | 12054595
MAR01298 | 16e-18-oxo-18-CoA-dinor-LTE4 <=> 18-COOH-(15E)-dinor-LTE4-CoA | peroxisome | 5.3.3.8 | HADHA and EHHADH and ECI1 and ECI2 | 12054595
MAR01299 | 16e-18-oxo-18-CoA-dinor-LTE4 + H2O => 16(S)-hydroxy-18-oxo-18-CoA-LTE4 | peroxisome | 4.2.1.17 | HADHA and EHHADH and ECI1 and ECI2 | 12054595
MAR01300 | 16(S)-hydroxy-18-oxo-18-CoA-LTE4 + NAD+ => 16,18-oxo-18-CoA-dinor-LTE4 + H+ + NADH | peroxisome | 1.1.1.35, 1.1.1.211 | ACAA1 and EHHADH and HSD17B4 | 12054595, 12054595
MAR01301 | 16e-18-oxo-18-CoA-dinor-LTE4 + CoA + H2O => acetyl-CoA + 5 H+ + omega-COOH-tetranor-LTE3-CoA | peroxisome | 2.3.1.16 | ACAA1 and MYO5B | -
MAR01303 | 3 H+ + O2 + omega-COOH-tetranor-LTE3-CoA => (13E)-tetranor-16-oxo-16-CoA-LTE4 + H2O2 | peroxisome | 1.3.3.6 | ACOX3 or ACOX1 | -
MAR01304 | (13E)-tetranor-16-oxo-16-CoA-LTE4 + H2O => (13E)-tetranor-16-carboxy-LTE4 + CoA + H+ | peroxisome | 3.1.2.2 | ACOT7 or ACOT2 or BAAT or ACOT4 or ACOT1 or ACOT6 | 11673457

Genes: LTA4H, RNPEP, LTC4S, GGT5, GGT1, GGTLC2, GGT7, GGT2P, GGTLC1, GGT6, DPEP1, DPEP3, DPEP2, ZDHHC6, HHAT, LPCAT2, NAT14, SH3GLB1, ZDHHC8, PNPLA3, NAA10, PORCN, ZDHHC15, PLA2G15, ZDHHC2, YKT6, NAT9, NAA40, LPCAT3, NAA50, NAA60, LPGAT1, MBOAT7, PLAAT2, NAT10, ZDHHC4, ESCO1, MBOAT2, NAT8, LIPT1, LPCAT1, ZDHHC7, ZDHHC5, ZDHHC1, ZDHHC12, ZDHHC3, ZDHHC19, NAT16, ZDHHC16, ESCO2, MBOAT1, LCLAT1, NAA20, ZDHHC24, ZDHHC14, ZDHHC21, LPCAT4, ZDHHC13, ZDHHC22, MBOAT4, ZDHHC20, DGAT2L6, ZDHHC23, SATL1, ZDHHC17, ZDHHC9, ZDHHC11, GLYATL3, ZDHHC18, ZDHHC11B, NAA80, ALOX5, ALOX12, HPGD, HSD17B14, HSD3B7, DHRS2, HTATIP2, RDH10, MDH1B, RDH12, CBR4, CTBP1, RDH13, BDH2, HSD11B1L, SDR9C7, SDR16C5, HSD11B2, SDR42E2, SDR42E1, WWOX, AKR1C1, ADH5, AKR1B10, HSD17B11, AKR1C4, HSD17B8, AKR1B15, RDH14, DHRS4, CBR1, CBR3, CYP4F11, CYP4F22, CYP4F2, CYP4F8, CYP4F3, MGST1, GSTO2, GSTP1, MGST2, GSTT2, GSTZ1, GSTT2B, GSTM1, GSTM5, GSTM3, MGST3, PTGES, GSTO1, HPGDS, GSTM4, GSTA4, GSTA3, GSTA5, GSTK1, GSTM2, GSTA1, GSTA2, ADHFE1, ADH6, ADH1A, ADH7, ADH1B, ADH4, ADH1C, ALDH3A2, ALDH2, ALDH1B1, ALDH9A1, ALDH7A1, CYP3A43, CYP2D6, CYP3A5, CYP2C18, CYP2E1, CYP2J2, CYP19A1, CYP1B1, CYP2C9, CYP2C8, CYP1A1, CYP1A2, CYP4B1, CYP2U1, CYP3A4, CYP3A7, CYP2S1, CYP4Z1, CYP4F12, CYP4X1, CYP2B6, CYP2F1, CYP2A13, CYP2A7, CYP2A6, CYP3A7-CYP3A51P, CYP2C19, ACSL4, ACSBG1, ACSL3, ACSBG2, SLC27A2, ACSL1, ACSL6, ACSL5, MEIKIN, ACOX3, ACOX1, HADHA, EHHADH, ECHS1, ECI1, ECI2, HSD17B10, HADH, ACAA1, HSD17B4, HADHB, ACAA2, MYO5B, ACOT7, ACOT2, BAAT, ACOT4, ACOT1, ACOT6, PTGR1, HSD17B12, TECRL, ACOX2, DECR1, DECR2, GGTLC3